KBase model GCF_000243155.2: Valine, leucine and isoleucine biosynthesis
Organism: Desulfitobacterium dehalogenans ATCC 51507
8 reactions and 7 genes.
The model file names no subsystems; reactions are grouped by the subsystem or pathway that their identifiers have in BiGG, VMH, KEGG or MetaCyc, so a group may be only a fragment of its pathway.

1. acetyl-CoA:3-methyl-2-oxobutanoate C-acetyltransferase (thioester-hydrolysing, carboxymethyl-forming) (rxn00902_c0), EC 2.3.3.13, 4.1.3.12
   H2O + Acetyl-CoA + 3-Methyl-2-oxobutanoate => CoA + H+ + 2-Isopropylmalate  (cytosol)
   Genes: DESDE_RS04545

2. 2-Isopropylmalate hydro-lyase (rxn02789_c0), EC 4.2.1.33
   2-Isopropylmalate <=> H2O + 2-Isopropylmaleate  (cytosol)
   Genes: DESDE_RS09645 or (DESDE_RS10440 and DESDE_RS09640) or (DESDE_RS09645 and DESDE_RS10440 and DESDE_RS09640)

3. 3-Isopropylmalate hydro-lyase (rxn02811_c0), EC 4.2.1.33
   3-Isopropylmalate <=> H2O + 2-Isopropylmaleate  (cytosol)
   Genes: DESDE_RS09645 or (DESDE_RS10440 and DESDE_RS09640) or (DESDE_RS09645 and DESDE_RS10440 and DESDE_RS09640)

4. (S)-2-Aceto-2-hydroxybutanoate:NADP+ oxidoreductase (isomerizing) (rxn03436_c0), EC 1.1.1.86, 5.4.99.3
   2-Aceto-2-hydroxybutanoate <=> (R)-3-Hydroxy-3-methyl-2-oxopentanoate  (cytosol)
   Genes: DESDE_RS09635

5. (R)-2,3-Dihydroxy-3-methylpentanoate:NADP+ oxidoreductase (isomerizing) (rxn03435_c0), EC 1.1.1.86
   NADP + 2,3-Dihydroxy-3-methylvalerate <=> NADPH + H+ + (R)-3-Hydroxy-3-methyl-2-oxopentanoate  (cytosol)
   Genes: DESDE_RS09635

6. 3-Isopropylmalate:NAD+ oxidoreductase (rxn03062_c0), EC 1.1.1.85
   NAD + 3-Isopropylmalate <=> NADH + H+ + 2-isopropyl-3-oxosuccinate  (cytosol)
   Genes: DESDE_RS09650

7. (R)-2,3-Dihydroxy-3-methylpentanoate hydro-lyase (rxn03437_c0), EC 4.2.1.9
   2,3-Dihydroxy-3-methylvalerate => H2O + 3MOP  (cytosol)
   Genes: DESDE_RS09620

8. (R)-2,3-Dihydroxy-3-methylbutanoate:NADP+ oxidoreductase (isomerizing) (rxn03068_c0), EC 1.1.1.86
   NADP + 2,3-Dihydroxy-isovalerate <=> NADPH + H+ + 2-Oxo-3-hydroxyisovalerate  (cytosol)
   Genes: DESDE_RS09635

Genes: DESDE_RS04545, DESDE_RS09635, DESDE_RS09645, DESDE_RS10440, DESDE_RS09640, DESDE_RS09650, DESDE_RS09620